Metabolic pathways - Escherichia sp. E4742 (part 9 of 10)
KEGG pathway esz01100
Organism: Escherichia sp. E4742 (Prokaryotes > Bacteria > Enterobacteria > Escherichia)
Projected from a reference pathway through KEGG orthologs, so not all of it need apply to this organism.

## Further reactions
  (S)-4-Hydroxymandelonitrile <=> Dhurrin. Dhurrin + H2O <=> (S)-4-Hydroxymandelonitrile + beta-D-Glucose (R10035, EC 3.2.1.21). Catalysed by beta-glucosidase: bglX.
  Galactosylceramide <=> Sulfatide. Sulfatide + H2O <=> Galactosylceramide + Sulfate (R04856, EC 3.1.6.1). Catalysed by arylsulfatase: FEM44_09675.
  Reduced FMN <=> FMN. Reduced FMN + NADP+ <=> FMN + NADPH + H+ (R05706, EC 1.5.1.38). Catalysed by FMN reductase: ssuE.
  Reduced FMN <=> Prenylated FMNH2. Dimethylallyl phosphate + Reduced FMN <=> Prenylated FMNH2 + Orthophosphate (R11225, EC 2.5.1.129). Catalysed by flavin prenyltransferase: FEM44_01735, FEM44_03585.
  L-Ribulose 5-phosphate <=> L-Ribulose. ATP + L-Ribulose <=> ADP + L-Ribulose 5-phosphate (R02439, EC 2.7.1.16). Catalysed by L-ribulokinase: araB.
  S-(Hydroxymethyl)glutathione <=> S-Formylglutathione. S-(Hydroxymethyl)glutathione + NAD+ <=> S-Formylglutathione + NADH + H+ (R06983, EC 1.1.1.284). Catalysed by S-(hydroxymethyl)glutathione dehydrogenase / alcohol dehydrogenase: FEM44_16355.
  S-Formylglutathione <=> Formate. S-Formylglutathione + H2O <=> Formate + Glutathione (R00527, EC 3.1.2.12). Catalysed by S-formylglutathione hydrolase: fghA (FEM44_00995), fghA (FEM44_16350).
  Trimethylamine <=> Trimethylamine N-oxide. Trimethylamine + 2 Ferricytochrome c + H2O <=> Trimethylamine N-oxide + 2 Ferrocytochrome c + 2 H+ (R02560, EC 1.7.2.3). Catalysed by trimethylamine-N-oxide reductase (cytochrome c): torA (FEM44_19850); trimethylamine-N-oxide reductase (cytochrome c): FEM44_24270.
  Molybdoenzyme molybdenum cofactor <=> Guanylyl molybdenum cofactor. Molybdoenzyme molybdenum cofactor + GTP <=> Guanylyl molybdenum cofactor + Diphosphate (R11581, EC 2.7.7.77). Catalysed by molybdenum cofactor guanylyltransferase: mobA (FEM44_09325).
  Molybdoenzyme molybdenum cofactor <=> Cytidylyl molybdenum cofactor. Molybdoenzyme molybdenum cofactor + CTP <=> Cytidylyl molybdenum cofactor + Diphosphate (R11582, EC 2.7.7.76). Catalysed by molybdenum cofactor cytidylyltransferase: mocA (FEM44_04250).
  Ureidoacrylate <=> Aminoacrylate. Ureidoacrylate + H2O <=> Aminoacrylate + Carbamate (R09980, EC 3.5.1.110). Catalysed by ureidoacrylate peracid hydrolase: rutB.
  5-Oxoproline <=> L-Glutamate. ATP + 5-Oxoproline + 2 H2O <=> ADP + Orthophosphate + L-Glutamate (R00251, EC 3.5.2.9). Catalysed by 5-oxoprolinase (ATP-hydrolysing) subunit A: pxpA (FEM44_17970); 5-oxoprolinase (ATP-hydrolysing) subunit B: pxpB (FEM44_17960); 5-oxoprolinase (ATP-hydrolysing) subunit C: pxpC (FEM44_17965).
  Propanoate <=> Propanoyl-CoA. ATP + Propanoate + CoA <=> AMP + Diphosphate + Propanoyl-CoA (R00925, EC 6.2.1.1, 6.2.1.17). Catalysed by acetyl-CoA synthetase: acs; propionyl-CoA synthetase: prpE (FEM44_16250).
  Propanoate <=> Propanoyl-CoA. Acetyl-CoA + Propanoate <=> Acetate + Propanoyl-CoA (R00928, EC 2.8.3.1). Catalysed by propionate CoA-transferase: FEM44_13700.
  Propanoate <=> Propanoyl phosphate. ATP + Propanoate <=> ADP + Propanoyl phosphate (R01353, EC 2.7.2.1, 2.7.2.15). Catalysed by acetate kinase: FEM44_01660; propionate kinase: tdcD (FEM44_06640).
  D-Galactosamine 6-phosphate <=> D-Tagatose 6-phosphate. D-Galactosamine 6-phosphate + H2O <=> D-Tagatose 6-phosphate + Ammonia (R08365, EC 3.5.99.-). Catalysed by D-galactosamine 6-phosphate deaminase/isomerase: FEM44_06715.
  D-Tagatose 6-phosphate <=> D-Tagatose 1,6-bisphosphate. D-Tagatose 6-phosphate + ATP <=> D-Tagatose 1,6-bisphosphate + ADP (R03236, EC 2.7.1.11). Catalysed by 6-phosphofructokinase 1: pfkA; 6-phosphofructokinase 2: pfkB.
  D-Tagatose 1,6-bisphosphate <=> D-Glyceraldehyde 3-phosphate. D-Tagatose 1,6-bisphosphate <=> Glycerone phosphate + D-Glyceraldehyde 3-phosphate (R01069, EC 4.1.2.40). Catalysed by tagatose 1,6-diphosphate aldolase GatY/KbaY: gatY (FEM44_00695), kbaY (FEM44_06720), FEM44_07310; D-tagatose-1,6-bisphosphate aldolase subunit GatZ/KbaZ: gatZ (FEM44_00690), kbaZ (FEM44_06690).
  D-Tagatose 6-phosphate <=> D-Tagatose 1,6-bisphosphate. CTP + D-Tagatose 6-phosphate <=> CDP + D-Tagatose 1,6-bisphosphate (R03237, EC 2.7.1.11). Catalysed by 6-phosphofructokinase 1: pfkA; 6-phosphofructokinase 2: pfkB.
  D-Tagatose 6-phosphate <=> D-Tagatose 1,6-bisphosphate. UTP + D-Tagatose 6-phosphate <=> UDP + D-Tagatose 1,6-bisphosphate (R03238, EC 2.7.1.11). Catalysed by 6-phosphofructokinase 1: pfkA; 6-phosphofructokinase 2: pfkB.
  D-Tagatose 6-phosphate <=> D-Tagatose 1,6-bisphosphate. ITP + D-Tagatose 6-phosphate <=> IDP + D-Tagatose 1,6-bisphosphate (R03239, EC 2.7.1.11). Catalysed by 6-phosphofructokinase 1: pfkA; 6-phosphofructokinase 2: pfkB.
  myo-Inositol 4-phosphate <=> myo-Inositol. myo-Inositol 4-phosphate + H2O <=> myo-Inositol + Orthophosphate (R01186, EC 3.1.3.25). Catalysed by myo-inositol-1(or 4)-monophosphatase: suhB.
  Glycerone <=> Glycerone phosphate. Phosphoenolpyruvate + Glycerone <=> Pyruvate + Glycerone phosphate (R01012, EC 2.7.1.121). Catalysed by phosphoenolpyruvate---glycerone phosphotransferase subunit DhaK: dhaK (FEM44_20995); phosphoenolpyruvate---glycerone phosphotransferase subunit DhaL: dhaL (FEM44_20990); phosphoenolpyruvate---glycerone phosphotransferase subunit DhaM: dhaM (FEM44_20985).
  Glycerone <=> Glycerol. Glycerol + NAD+ <=> Glycerone + NADH + H+ (R01034, EC 1.1.1.6). Catalysed by glycerol dehydrogenase: gldA (FEM44_11435).
  4-Aminobutyraldehyde <=> 4-Aminobutanoate. 4-Aminobutyraldehyde + NAD+ + H2O <=> 4-Aminobutanoate + NADH + H+ (R02549, EC 1.2.1.19). Catalysed by aminobutyraldehyde dehydrogenase: patD.
  Putrescine <=> N-Acetylputrescine. Acetyl-CoA + Putrescine <=> CoA + N-Acetylputrescine (R01154, EC 2.3.1.57). Catalysed by diamine N-acetyltransferase: speG (FEM44_22850).
  Putrescine <=> 4-Aminobutyraldehyde. Putrescine + 2-Oxoglutarate <=> 4-Aminobutyraldehyde + L-Glutamate (R01155, EC 2.6.1.82). Catalysed by putrescine aminotransferase: ygjG.
  3,4-Dihydroxymandelaldehyde <=> 3,4-Dihydroxyphenylethyleneglycol. 3,4-Dihydroxyphenylethyleneglycol + NAD+ <=> 3,4-Dihydroxymandelaldehyde + NADH + H+ (R04880, EC 1.1.1.1). Catalysed by S-(hydroxymethyl)glutathione dehydrogenase / alcohol dehydrogenase: FEM44_16355; acetaldehyde dehydrogenase / alcohol dehydrogenase: adhE; alcohol dehydrogenase, propanol-preferring: adhP; alcohol dehydrogenase: yiaY (FEM44_11135).
  Creatinine <=> N-Methylhydantoin. Creatinine + H2O <=> N-Methylhydantoin + Ammonia (R02922, EC 3.5.4.21). Catalysed by cytosine/creatinine deaminase: FEM44_16260.
  L-Glutamate 5-semialdehyde <=> L-Glutamate. L-Glutamate 5-semialdehyde + NAD+ + H2O <=> L-Glutamate + NADH + H+ (R00245, EC 1.2.1.88). Catalysed by RHH-type transcriptional regulator, proline utilization regulon repressor / proline dehydrogenase / delta 1-pyrroline-5-carboxylate dehydrogenase: putA.
  3'-Phosphoadenylyl sulfate <=> Adenylyl sulfate. 3'-Phosphoadenylyl sulfate + H2O <=> Adenylyl sulfate + Orthophosphate (R00508, EC 3.1.3.7). Catalysed by 3'(2'), 5'-bisphosphate nucleotidase: cysQ (FEM44_13775).
  D-Tagatose <=> D-Tagatose 6-phosphate. ATP + D-Tagatose <=> ADP + D-Tagatose 6-phosphate (R02927, EC 2.7.1.101). Catalysed by tagatose kinase: FEM44_07290, FEM44_07320.
  Galactitol <=> Galactitol 1-phosphate. Galactitol + Protein N(pi)-phospho-L-histidine <=> Galactitol 1-phosphate + Protein histidine (R05570, EC 2.7.1.200). Catalysed by galactitol PTS system EIIA component: gatA (FEM44_00685); galactitol PTS system EIIB component: gatB (FEM44_00680); galactitol PTS system EIIC component: FEM44_00675.
  Galactitol 1-phosphate <=> D-Tagatose 6-phosphate. Galactitol 1-phosphate + NAD+ <=> D-Tagatose 6-phosphate + NADH + H+ (R05571, EC 1.1.1.251). Catalysed by galactitol-1-phosphate 5-dehydrogenase: gatD (FEM44_00670).
  D-Galactose <=> D-Tagatose (R13545, EC 5.3.1.4). Catalysed by L-arabinose isomerase: araA.
  Lactose <=> alpha-D-Glucose + D-Galactose. Lactose + H2O <=> alpha-D-Glucose + D-Galactose (R01678, EC 3.2.1.23). Catalysed by beta-galactosidase: FEM44_16295; evolved beta-galactosidase subunit alpha: ebgA (FEM44_06435); evolved beta-galactosidase subunit beta: FEM44_06440.
  Raffinose <=> Sucrose. Raffinose + H2O <=> D-Galactose + Sucrose (R01103, EC 3.2.1.22). Catalysed by alpha-galactosidase: melA (FEM44_12425).
  Melibiose <=> D-Glucose. Melibiose + H2O <=> D-Galactose + D-Glucose (R01101, EC 3.2.1.22). Catalysed by alpha-galactosidase: melA.
  D-Gal alpha 1->6D-Gal alpha 1->6D-Glucose <=> D-Galactose. D-Gal alpha 1->6D-Gal alpha 1->6D-Glucose + H2O <=> D-Galactose + Melibiose (R05549, EC 3.2.1.22). Catalysed by alpha-galactosidase: melA.
  Raffinose <=> Stachyose. Stachyose + H2O <=> Raffinose + D-Galactose (R03634, EC 3.2.1.22). Catalysed by alpha-galactosidase: melA.
  sn-Glycerol 3-phosphate <=> Glycerone phosphate. sn-Glycerol 3-phosphate + NAD+ <=> Glycerone phosphate + NADH + H+ (R00842, EC 1.1.1.94). Catalysed by glycerol-3-phosphate dehydrogenase (NAD(P)+): gpsA (FEM44_11010).
  sn-Glycerol 3-phosphate <=> Glycerone phosphate. sn-Glycerol 3-phosphate + NADP+ <=> Glycerone phosphate + NADPH + H+ (R00844, EC 1.1.1.94). Catalysed by glycerol-3-phosphate dehydrogenase (NAD(P)+): gpsA.
  sn-Glycerol 3-phosphate <=> Glycerol. ATP + Glycerol <=> ADP + sn-Glycerol 3-phosphate (R00847, EC 2.7.1.30). Catalysed by glycerol kinase: glpK (FEM44_11300).
  sn-Glycerol 3-phosphate <=> Glycerone phosphate. sn-Glycerol 3-phosphate + FAD <=> Glycerone phosphate + FADH2 (R00848, EC 1.1.5.3). Catalysed by glycerol-3-phosphate dehydrogenase: FEM44_08080; glycerol-3-phosphate dehydrogenase subunit B: glpB (FEM44_01400); glycerol-3-phosphate dehydrogenase subunit C: glpC (FEM44_01405).
  sn-Glycerol 3-phosphate <=> 1-Acyl-sn-glycerol 3-phosphate. Acyl phosphate + sn-Glycerol 3-phosphate <=> 1-Acyl-sn-glycerol 3-phosphate + Orthophosphate (R12241, EC 2.3.1.275). Catalysed by acyl phosphate:glycerol-3-phosphate acyltransferase: plsY (FEM44_06370).
  1-Organyl-2-lyso-sn-glycero-3-phosphocholine <=> 1-Radyl-2-acyl-sn-glycero-3-phosphocholine. 1-Radyl-2-acyl-sn-glycero-3-phosphocholine + H2O <=> 1-Organyl-2-lyso-sn-glycero-3-phosphocholine + Carboxylate (R07387, EC 3.1.1.4). Catalysed by phospholipase A1/A2: pldA.
  1,2-Diacyl-sn-glycerol <=> Phosphatidate. ATP + 1,2-Diacyl-sn-glycerol <=> ADP + Phosphatidate (R02240, EC 2.7.1.107). Catalysed by diacylglycerol kinase (ATP): FEM44_12085.
  N-Acetyl-D-glucosamine 6-phosphate <=> D-Glucosamine 6-phosphate. N-Acetyl-D-glucosamine 6-phosphate + H2O <=> D-Glucosamine 6-phosphate + Acetate (R02059, EC 3.5.1.25). Catalysed by N-acetylglucosamine-6-phosphate deacetylase: nagA (FEM44_17785).
  N-Acetyl-D-glucosamine 6-phosphate <=> N-Acetyl-D-mannosamine 6-phosphate (R02087, EC 5.1.3.9). Catalysed by N-acylglucosamine-6-phosphate 2-epimerase: FEM44_07110.
  N-Acetyl-D-glucosamine 6-phosphate <=> N-Acetylmuramic acid 6-phosphate. (R)-Lactate + N-Acetyl-D-glucosamine 6-phosphate <=> N-Acetylmuramic acid 6-phosphate + H2O (R08555, EC 4.2.1.126). Catalysed by N-acetylmuramic acid 6-phosphate etherase: murQ (FEM44_02195).
  Ethylene glycol <=> Glycolaldehyde. Ethylene glycol + NAD+ <=> Glycolaldehyde + NADH + H+ (R01781, EC 1.1.1.77). Catalysed by lactaldehyde reductase: fucO (FEM44_03875).
  Phytic acid <=> Inositol 1,2,3,5,6-pentakisphosphate. Phytic acid + H2O <=> Inositol 1,2,3,5,6-pentakisphosphate + Orthophosphate (R03372, EC 3.1.3.26). Catalysed by 4-phytase / acid phosphatase: FEM44_19790.
  Lactosylceramide <=> Globotriaosylceramide. H2O + Globotriaosylceramide <=> D-Galactose + Lactosylceramide (R05961, EC 3.2.1.22). Catalysed by alpha-galactosidase: melA.
  5-Dehydro-4-deoxy-D-glucuronate <=> (4S)-4,6-Dihydroxy-2,5-dioxohexanoate (R04383, EC 5.3.1.17). Catalysed by 4-deoxy-L-threo-5-hexosulose-uronate ketol-isomerase: kduI (FEM44_04145).
  Ethanolamine <=> Acetaldehyde. Ethanolamine <=> Acetaldehyde + Ammonia (R00749, EC 4.3.1.7). Catalysed by ethanolamine ammonia-lyase large subunit: FEM44_02260; ethanolamine ammonia-lyase small subunit: FEM44_02255; ethanolamine utilization protein EutA: eutA (FEM44_02265).
  CDP-diacylglycerol <=> Phosphatidylglycerophosphate. CDP-diacylglycerol + sn-Glycerol 3-phosphate <=> CMP + Phosphatidylglycerophosphate (R01801, EC 2.7.8.5). Catalysed by CDP-diacylglycerol---glycerol-3-phosphate 3-phosphatidyltransferase: pgsA (FEM44_24475).
  Phosphatidylglycerophosphate <=> Phosphatidylglycerol. Phosphatidylglycerophosphate + H2O <=> Phosphatidylglycerol + Orthophosphate (R02029, EC 3.1.3.27). Catalysed by phosphatidylglycerophosphatase A: pgpA (FEM44_16630); phosphatidylglycerophosphatase B: pgpB (FEM44_21450).
  Cardiolipin <=> Phosphatidylglycerol. 2 Phosphatidylglycerol <=> Cardiolipin + Glycerol (R07390, EC 2.7.8.-). Catalysed by cardiolipin synthase A/B: clsB (FEM44_18450), cls (FEM44_21290).
  Cardiolipin <=> Phosphatidylglycerol. Phosphatidylglycerol + Phosphatidylethanolamine <=> Cardiolipin + Ethanolamine (R11062, EC 2.7.8.-). Catalysed by cardiolipin synthase C: family.
  D-Glucose 6-phosphate <=> D-Glucose. ATP + D-Glucose <=> ADP + D-Glucose 6-phosphate (R00299, EC 2.7.1.2). Catalysed by glucokinase: FEM44_01990.
  D-Glucose 6-phosphate <=> D-Fructose 6-phosphate (R00771, EC 5.3.1.9). Catalysed by glucose-6-phosphate isomerase: FEM44_12005.
  Lactosylceramide <=> Glucosylceramide. Lactosylceramide + H2O <=> Glucosylceramide + D-Galactose (R03355, EC 3.2.1.23). Catalysed by beta-galactosidase: FEM44_16295.
  Glutathione <=> Cys-Gly. Glutathione + H2O <=> Cys-Gly + L-Glutamate (R00494, EC 3.4.19.13). Catalysed by gamma-glutamyltranspeptidase / glutathione hydrolase: FEM44_08200.
  Cys-Gly <=> Glycine + L-Cysteine. Cys-Gly + H2O <=> L-Cysteine + Glycine (R00899, EC 3.4.11.1, 3.4.11.2, 3.4.11.23, 3.4.13.-). Catalysed by leucyl aminopeptidase: pepA (FEM44_13980); aminopeptidase N: pepN (FEM44_19235); dipeptidase D: pepD (FEM44_16015); PepB aminopeptidase: pepB (FEM44_02605).
  Glutathione <=> (5-L-Glutamyl)-L-amino acid. Glutathione + L-Amino acid <=> Cys-Gly + (5-L-Glutamyl)-L-amino acid (R01262, EC 2.3.2.2). Catalysed by gamma-glutamyltranspeptidase / glutathione hydrolase: FEM44_08200.
  Glutathione <=> R-S-Glutathione. RX + Glutathione <=> Halide + R-S-Glutathione (R03522, EC 2.5.1.18). Catalysed by glutathione S-transferase: FEM44_01685, FEM44_18720, gstA (FEM44_23105).
  R-S-Glutathione <=> R-S-Cysteinylglycine. R-S-Glutathione + H2O <=> R-S-Cysteinylglycine + L-Glutamate (R03916, EC 2.3.2.2). Catalysed by gamma-glutamyltranspeptidase / glutathione hydrolase: FEM44_08200.
  R-S-Cysteinylglycine <=> S-Substituted L-cysteine. R-S-Cysteinylglycine + H2O <=> S-Substituted L-cysteine + Glycine (R04951, EC 3.4.11.1, 3.4.11.2, 3.4.11.23, 3.4.13.-). Catalysed by leucyl aminopeptidase: pepA; aminopeptidase N: pepN; dipeptidase D: pepD; PepB aminopeptidase: pepB.
  Glutathione disulfide <=> Glutathione. 2 Glutathione + NADP+ <=> Glutathione disulfide + NADPH + H+ (R00115, EC 1.8.1.7). Catalysed by glutathione reductase (NADPH): gorA (FEM44_08580).
  Glutathione <=> 5-Oxoproline + Cys-Gly. Glutathione <=> Cys-Gly + 5-Oxoproline (R11861, EC 4.3.2.7). Catalysed by glutathione-specific gamma-glutamylcyclotransferase: FEM44_21105.
  Glutathione disulfide <=> Glutathione. Hydrogen peroxide + 2 Glutathione <=> Glutathione disulfide + 2 H2O (R00274, EC 1.11.1.9). Catalysed by glutathione peroxidase: FEM44_23490.
  L-Fucose <=> L-Fuculose (R03163, EC 5.3.1.25, 5.3.1.3). Catalysed by L-fucose/D-arabinose isomerase: fucI (FEM44_03910).
  L-Fuculose <=> L-Fuculose 1-phosphate. ATP + L-Fuculose <=> ADP + L-Fuculose 1-phosphate (R03241, EC 2.7.1.51). Catalysed by L-fuculokinase: fucK (FEM44_03915).
  L-Fuculose 1-phosphate <=> Glycerone phosphate. L-Fuculose 1-phosphate <=> Glycerone phosphate + (S)-Lactaldehyde (R02262, EC 4.1.2.17). Catalysed by L-fuculose-phosphate aldolase: fucA.
  (R)-Malate <=> Pyruvate. (R)-Malate + NAD+ <=> Pyruvate + CO2 + NADH + H+ (R00215, EC 1.1.1.83). Catalysed by tartrate dehydrogenase/decarboxylase / D-malate dehydrogenase: dmlA (FEM44_23890).
  4-Hydroxy-2-oxoglutarate <=> Glyoxylate. 4-Hydroxy-2-oxoglutarate <=> Pyruvate + Glyoxylate (R00470, EC 4.1.3.42). Catalysed by 2-dehydro-3-deoxyphosphogluconate aldolase / (4S)-4-hydroxy-2-oxoglutarate aldolase: FEM44_24155.
  L-Asparagine <=> L-Aspartate. ATP + L-Aspartate + Ammonia <=> AMP + Diphosphate + L-Asparagine (R00483, EC 6.3.1.1). Catalysed by aspartate--ammonia ligase: asnA (FEM44_09955).
  L-Asparagine <=> L-Aspartate. L-Asparagine + H2O <=> L-Aspartate + Ammonia (R00485, EC 3.5.1.1). Catalysed by L-asparaginase: ansB (FEM44_04685), ansA (FEM44_23765); L-asparaginase / beta-aspartyl-peptidase: iaaA (FEM44_18655).
  ITP <=> IDP. ITP + H2O <=> IDP + Orthophosphate (R00719, EC 3.6.1.73). Catalysed by inosine/xanthosine triphosphatase: yjjX (FEM44_14475).
  ITP <=> IMP. ITP + H2O <=> IMP + Diphosphate (R00720, EC 3.6.1.66). Catalysed by XTP/dITP diphosphohydrolase: FEM44_04670; nucleoside triphosphate diphosphatase: mazG.
  ITP <=> IDP. ATP + IDP <=> ADP + ITP (R00722, EC 2.7.4.6). Catalysed by nucleoside-diphosphate kinase: FEM44_02580.
  Ethanol <=> Acetaldehyde. Ethanol + NADP+ <=> Acetaldehyde + NADPH + H+ (R00746, EC 1.1.1.2). Catalysed by alcohol dehydrogenase (NADP+): yahK (FEM44_16200).
  Ethanol <=> Acetaldehyde. Ethanol + NAD+ <=> Acetaldehyde + NADH + H+ (R00754, EC 1.1.1.1). Catalysed by S-(hydroxymethyl)glutathione dehydrogenase / alcohol dehydrogenase: FEM44_16355; alcohol dehydrogenase: eutG (FEM44_02275); acetaldehyde dehydrogenase / alcohol dehydrogenase: adhE; alcohol dehydrogenase, propanol-preferring: adhP; alcohol dehydrogenase: yiaY.
  D-Ribose <=> D-Ribose 5-phosphate. ATP + D-Ribose <=> ADP + D-Ribose 5-phosphate (R01051, EC 2.7.1.15). Catalysed by ribokinase: rbsK (FEM44_09915).
  ADP-ribose <=> D-Ribose 5-phosphate. ADP-ribose + H2O <=> AMP + D-Ribose 5-phosphate (R01054, EC 3.6.1.13, 3.6.1.-). Catalysed by ADP-ribose diphosphatase: FEM44_06240; ADP compounds hydrolase: nudE (FEM44_07935).
  Butanal <=> Butanoyl-CoA. Butanal + CoA + NAD+ <=> Butanoyl-CoA + NADH + H+ (R01172, EC 1.2.1.10). Catalysed by acetaldehyde dehydrogenase / alcohol dehydrogenase: adhE; acetaldehyde dehydrogenase: FEM44_16330.
  2-Oxosuccinamate <=> Oxaloacetate. 2-Oxosuccinamate + H2O <=> Oxaloacetate + Ammonia (R00348, EC 3.5.1.3). Catalysed by omega-amidase: yafV.
  Phenyllactate <=> Phenylpyruvate. Phenyllactate + NAD+ <=> Phenylpyruvate + NADH + H+ (R01370, EC 1.1.1.237). Catalysed by hydroxycarboxylate dehydrogenase B: FEM44_18510.
  Phenyllactate <=> Phenylpyruvate. Phenyllactate + NADP+ <=> Phenylpyruvate + NADPH + H+ (R01371, EC 1.1.1.237). Catalysed by hydroxycarboxylate dehydrogenase B: FEM44_18510.
  Acyl-[acyl-carrier protein] <=> trans-2,3-Dehydroacyl-[acyl-carrier protein]. Acyl-[acyl-carrier protein] + NADP+ <=> trans-2,3-Dehydroacyl-[acyl-carrier protein] + NADPH + H+ (R01404, EC 1.3.1.10). Catalysed by enoyl-[acyl-carrier protein] reductase I: fabI.
  5-Methylcytosine <=> Thymine. 5-Methylcytosine + H2O <=> Thymine + Ammonia (R01411, EC 3.5.4.1). Catalysed by cytosine/creatinine deaminase: FEM44_16260.
  2-Dehydro-3-deoxy-D-xylonate <=> Pyruvate. 2-Dehydro-3-deoxy-D-xylonate <=> Pyruvate + Glycolaldehyde (R01782, EC 4.1.2.28). Catalysed by 2-dehydro-3-deoxy-D-pentonate aldolase: FEM44_11215.
  D-Xylose <=> D-Xylulose (R01432, EC 5.3.1.5). Catalysed by xylose isomerase: xylA.
  Cob(I)alamin <=> Cobamide coenzyme. ATP + Cob(I)alamin <=> Triphosphate + Cobamide coenzyme (R01492, EC 2.5.1.154, 2.5.1.17). Catalysed by ethanolamine utilization cobalamin adenosyltransferase: eutT (FEM44_02305); cob(I)alamin adenosyltransferase: cobO.
  Deoxycytidine <=> dCMP. dCMP + H2O <=> Deoxycytidine + Orthophosphate (R01664, EC 3.1.3.5, 3.1.3.89, 3.1.3.-). Catalysed by 5'-nucleotidase: nagD; 5'/3'-nucleotidase: surE; 5'-deoxynucleotidase: FEM44_01635; pyrimidine 5'-nucleotidase: FEM44_14370; 5'-nucleotidase / UDP-sugar diphosphatase: FEM44_16945.
  Butanoic acid <=> Butanoyl-CoA. Butanoyl-CoA + Acetate <=> Butanoic acid + Acetyl-CoA (R01179, EC 2.8.3.8). Catalysed by acetate CoA-transferase: FEM44_23410.
  Pyridoxal <=> Pyridoxine. Pyridoxine + NADP+ <=> Pyridoxal + NADPH + H+ (R01708, EC 1.1.1.65). Catalysed by pyridoxine 4-dehydrogenase: pdxI (FEM44_22160).
  Pyridoxal <=> Pyridoxamine. Pyridoxamine + H2O + Oxygen <=> Pyridoxal + Ammonia + Hydrogen peroxide (R01710, EC 1.4.3.5). Catalysed by pyridoxamine 5'-phosphate oxidase: pdxH.
  Pyridoxal <=> Pyridoxine. Pyridoxine + Oxygen <=> Pyridoxal + Hydrogen peroxide (R01711, EC 1.4.3.5). Catalysed by pyridoxamine 5'-phosphate oxidase: pdxH.
  (R)-S-Lactoylglutathione <=> (R)-Lactate. (R)-S-Lactoylglutathione + H2O <=> Glutathione + (R)-Lactate (R01736, EC 3.1.2.6). Catalysed by hydroxyacylglutathione hydrolase: gloB (FEM44_15545), gloC (FEM44_19210).
  2-Keto-D-gluconic acid <=> D-Gluconic acid. D-Gluconic acid + NADP+ <=> 2-Keto-D-gluconic acid + NADPH + H+ (R01739, EC 1.1.1.215). Catalysed by glyoxylate/hydroxypyruvate/2-ketogluconate reductase: ghrB.
  O-Acetyl-L-homoserine <=> L-Homoserine. Acetyl-CoA + L-Homoserine <=> CoA + O-Acetyl-L-homoserine (R01776, EC 2.3.1.31). Catalysed by homoserine O-succinyltransferase/O-acetyltransferase: metA.
  Quinate <=> 3-Dehydroquinate. Quinate + NAD+ <=> 3-Dehydroquinate + NADH + H+ (R01872, EC 1.1.1.282). Catalysed by quinate/shikimate dehydrogenase: ydiB.
  Glutathionylspermidine <=> Spermidine + Glutathione. ATP + Glutathione + Spermidine <=> ADP + Orthophosphate + Glutathionylspermidine (R01917, EC 6.3.1.8). Catalysed by glutathionylspermidine amidase/synthetase: FEM44_06000.
  Glutathionylspermidine <=> Spermidine + Glutathione. Glutathionylspermidine + H2O <=> Glutathione + Spermidine (R01918, EC 3.5.1.78). Catalysed by glutathionylspermidine amidase/synthetase: FEM44_06000.
  O-Acetyl-L-homoserine <=> L-Homocysteine. O-Acetyl-L-homoserine + Thiosulfate + Thioredoxin + H+ <=> L-Homocysteine + Sulfite + Thioredoxin disulfide + Acetate (R02026). Catalysed by cystathionine gamma-synthase: metB.
  Mannitol <=> D-Mannitol 1-phosphate. D-Mannitol 1-phosphate + H2O <=> Mannitol + Orthophosphate (R02167, EC 3.1.3.22). Catalysed by mannitol-1-/sugar-/sorbitol-6-phosphatase: hxpA (FEM44_01645); mannitol-1-/sugar-/sorbitol-6-/2-deoxyglucose-6-phosphatase: hxpB (FEM44_23570).
  D-Mannitol 1-phosphate <=> D-Fructose 6-phosphate. D-Mannitol 1-phosphate + NAD+ <=> D-Fructose 6-phosphate + NADH + H+ (R00758, EC 1.1.1.17). Catalysed by mannitol-1-phosphate 5-dehydrogenase: mtlD (FEM44_11065).
  Propane-1,2-diol <=> (S)-Lactaldehyde. Propane-1,2-diol + NAD+ <=> (S)-Lactaldehyde + NADH + H+ (R02257, EC 1.1.1.77). Catalysed by lactaldehyde reductase: fucO.
  (S)-Lactaldehyde <=> (S)-Lactate. (S)-Lactaldehyde + NAD+ + H2O <=> (S)-Lactate + NADH + H+ (R01446, EC 1.2.1.22). Catalysed by lactaldehyde dehydrogenase / glycolaldehyde dehydrogenase: aldA.
  (S)-Lactaldehyde <=> Methylglyoxal. (S)-Lactaldehyde + NAD+ <=> Methylglyoxal + NADH + H+ (R10715, EC 1.1.1.6). Catalysed by glycerol dehydrogenase: gldA.
  Arachidonate <=> Phosphatidylcholine. Phosphatidylcholine + H2O <=> 1-Acyl-sn-glycero-3-phosphocholine + Arachidonate (R01317, EC 3.1.1.4). Catalysed by phospholipase A1/A2: pldA.
  Nicotinamide-beta-riboside <=> Nicotinamide. Nicotinamide-beta-riboside + Orthophosphate <=> Nicotinamide + alpha-D-Ribose 1-phosphate (R02294, EC 2.4.2.1). Catalysed by purine-nucleoside phosphorylase: xapA; purine-nucleoside phosphorylase: deoD.
  Nicotinamide-beta-riboside <=> Nicotinamide D-ribonucleotide. Nicotinamide D-ribonucleotide + H2O <=> Nicotinamide-beta-riboside + Orthophosphate (R02323, EC 3.1.3.5). Catalysed by 5'-nucleotidase: nagD; 5'/3'-nucleotidase: surE; 5'-nucleotidase / UDP-sugar diphosphatase: FEM44_16945.
  Nicotinamide D-ribonucleotide <=> NAD+. NAD+ + H2O <=> AMP + Nicotinamide D-ribonucleotide (R00103, EC 3.6.1.22, 3.6.1.9). Catalysed by NAD+ diphosphatase: nudC; nucleoside triphosphate diphosphatase: mazG.
  Nicotinamide D-ribonucleotide <=> NAD+. ATP + Nicotinamide D-ribonucleotide <=> Diphosphate + NAD+ (R00137, EC 2.7.7.1, 2.7.7.18). Catalysed by nicotinate-nucleotide adenylyltransferase: nadD; HTH-type transcriptional regulator, transcriptional repressor of NAD biosynthesis genes: nadR.
  Nicotinamide D-ribonucleotide <=> Nicotinate D-ribonucleotide. Nicotinamide D-ribonucleotide + H2O <=> Nicotinate D-ribonucleotide + Ammonia (R02322, EC 3.5.1.42). Catalysed by nicotinamide-nucleotide amidase: pncC (FEM44_03355).
  Nicotinamide-beta-riboside <=> Nicotinamide D-ribonucleotide. ATP + Nicotinamide-beta-riboside <=> ADP + Nicotinamide D-ribonucleotide (R02324, EC 2.7.1.22). Catalysed by HTH-type transcriptional regulator, transcriptional repressor of NAD biosynthesis genes: nadR.
  Propane-1,2-diol <=> Propanal. Propane-1,2-diol <=> Propanal + H2O (R02376, EC 4.2.1.28). Catalysed by propanediol dehydratase large subunit: pduC (FEM44_24900); propanediol dehydratase medium subunit: FEM44_24905; propanediol dehydratase small subunit: pduE (FEM44_24910).
  Propane-1-ol <=> Propanal. Propane-1-ol + NAD+ <=> Propanal + NADH + H+ (R02377, EC 1.1.1.202). Catalysed by 1-propanol dehydrogenase: FEM44_24960.
  L-Rhamnose <=> L-Rhamnulose (R02437, EC 5.3.1.14). Catalysed by L-rhamnose isomerase: rhaA (FEM44_11180).
  L-Rhamnulose <=> L-Rhamnulose 1-phosphate. ATP + L-Rhamnulose <=> ADP + L-Rhamnulose 1-phosphate (R03014, EC 2.7.1.5). Catalysed by rhamnulokinase: rhaB.
  L-Rhamnulose 1-phosphate <=> Glycerone phosphate. L-Rhamnulose 1-phosphate <=> Glycerone phosphate + (S)-Lactaldehyde (R02263, EC 4.1.2.19). Catalysed by rhamnulose-1-phosphate aldolase: rhaD.
  L-Rhamnonate <=> 2-Dehydro-3-deoxy-L-rhamnonate. L-Rhamnonate <=> 2-Dehydro-3-deoxy-L-rhamnonate + H2O (R03774, EC 4.2.1.90). Catalysed by L-rhamnonate dehydratase: rhmD (FEM44_01425).
  2-Dehydro-3-deoxy-L-rhamnonate <=> (S)-Lactaldehyde. 2-Dehydro-3-deoxy-L-rhamnonate <=> (S)-Lactaldehyde + Pyruvate (R02261, EC 4.1.2.53). Catalysed by 2-dehydro-3-deoxy-L-rhamnonate aldolase: FEM44_01415.
  Deoxycytidine <=> Deoxyuridine. Deoxycytidine + H2O <=> Deoxyuridine + Ammonia (R02485, EC 3.5.4.5). Catalysed by cytidine deaminase: cdd.
  Deoxyuridine <=> dUMP. ATP + Deoxyuridine <=> ADP + dUMP (R02099, EC 2.7.1.21). Catalysed by thymidine kinase: FEM44_21245.
  Deoxyuridine <=> dUMP. dUMP + H2O <=> Deoxyuridine + Orthophosphate (R02102, EC 3.1.3.5, 3.1.3.89, 3.1.3.-). Catalysed by 5'-nucleotidase: nagD; 5'/3'-nucleotidase: surE; 5'-deoxynucleotidase: FEM44_01635; pyrimidine 5'-nucleotidase: FEM44_14370; 5'-nucleotidase / UDP-sugar diphosphatase: FEM44_16945.
  Deoxyuridine <=> Uracil. Deoxyuridine + Orthophosphate <=> Uracil + 2-Deoxy-D-ribose 1-phosphate (R02484, EC 2.4.2.3, 2.4.2.4, 2.4.2.1). Catalysed by uridine phosphorylase: FEM44_09465; thymidine phosphorylase: deoA; purine-nucleoside phosphorylase: xapA; purine-nucleoside phosphorylase: deoD.
  (R)-Lactaldehyde <=> Methylglyoxal. (R)-Lactaldehyde + NAD+ <=> Methylglyoxal + NADH + H+ (R02527, EC 1.1.1.79). Catalysed by glyoxylate/hydroxypyruvate reductase: ghrA.
  (R)-S-Lactoylglutathione <=> Methylglyoxal. (R)-S-Lactoylglutathione <=> Glutathione + Methylglyoxal (R02530, EC 4.4.1.5). Catalysed by lactoylglutathione lyase: gloA (FEM44_23185).
  N-Trimethyl-2-aminoethylphosphonate <=> CMP-N-trimethyl-2-aminoethylphosphonate. CTP + N-Trimethyl-2-aminoethylphosphonate <=> Diphosphate + CMP-N-trimethyl-2-aminoethylphosphonate (R02590, EC 2.7.7.15). Catalysed by choline-phosphate cytidylyltransferase: FEM44_15835.
